Citrate cycle (TCA cycle) in Corynebacterium riegelii
Subsystem of 156976.3 (emmamglass/ProbioticsAndWomensHealth), a genome-scale metabolic model of Corynebacterium riegelii. It holds 12 reactions and 12 genes.
The model file names no subsystems; reactions are grouped by the subsystem or pathway that their identifiers have in BiGG, VMH, KEGG or MetaCyc, so a group may be only a fragment of its pathway.
Identifiers like cgv:CGLAU_01090 are KEGG genes, often of other species, which seem to stand in for this genome's matching genes.

1. Complex_II (rxn30643_c), EC 1.3.5.1
   Q + Succinate <=> QH2 + Fumarate  (cytosol)
   Genes: cgv:CGLAU_01090 or cgv:CGLAU_01080 or cgv:CGLAU_01085 or caba:SBC2_75270

2. Fumarate Hydratase (rxn33856_c), EC 4.2.1.2
   L-Malate <=> H2O + Fumarate  (cytosol)
   Genes: cuv:CUREI_04245

3. Pyruvic Carboxylase (rxn28116_c), EC 6.4.1.1
   ATP + Pyruvate + H2CO3 => ADP + Phosphate + Oxaloacetate + H+  (cytosol)
   Genes: cgv:CGLAU_02635

4. Citrate Synthase (rxn34204_c), EC 2.3.3.1, 2.3.3.16, 2.3.3.3
   Oxaloacetate + H2O + Acetyl-CoA => Citrate + CoA + H+  (cytosol)
   Genes: cuv:CUREI_03435

5. Aconitate Hydratase (rxn33231_c), EC 4.2.1.3, 4.2.1.4
   Citrate <=> H2O + cis-Aconitate  (cytosol)
   Genes: cii:CIMIT_06530

6. Aconitate Hydratase, Cytoplasmic, Putative / Citrate Hydro-Lyase/Aconitase, Putative (rxn34304_c), EC 4.2.1.3
   cis-Aconitate + H2O <=> Isocitrate  (cytosol)
   Genes: cii:CIMIT_06530

7. Isocitrate:Nadp+ Oxidoreductase (rxn32171_c), EC 1.1.1.42
   Isocitrate + NADP <=> NADPH + H+ + Oxalosuccinate  (cytosol)
   Genes: cii:CIMIT_02445

8. IDH (ambiguous) (rxn25051_c), EC 1.1.1.42, 4.1.1.-
   Oxalosuccinate + H+ => CO2 + 2-Oxoglutarate  (cytosol)
   Genes: cii:CIMIT_02445

9. 2-Oxoglutarate Dehydrogenase E1 Component, Putative / Oxoglutarate Decarboxylase, Putative / Alpha-Ketoglutaric Dehydrogenase, Putative (rxn31217_c), EC 1.2.4.2
   TPP + 2-Oxoglutarate + H+ => 3-Carboxy-1-hydroxypropyl-ThPP + CO2  (cytosol)
   Genes: cgl:NCgl1084

10. 2-oxoglutarate dehydrogenase E1 component, putative / oxoglutarate decarboxylase, putative / alpha-ketoglutaric dehydrogenase, putative (rxn31243_c), EC 1.2.4.2
   3-Carboxy-1-hydroxypropyl-ThPP + Enzyme N6-(lipoyl)lysine <=> S-Succinyldihydrolipoamide-E + TPP  (cytosol)
   Genes: cgl:NCgl1084

11. 2-oxoacid dehydrogenase family protein (rxn31235_c), EC 2.3.1.61
   Succinyl-CoA + Dihydrolipoamide-E <=> S-Succinyldihydrolipoamide-E + CoA  (cytosol)
   Genes: cii:CIMIT_08370

12. Malate Dehydrogenase (Nad) (rxn34245_c), EC 1.1.1.299, 1.1.1.37
   NAD + L-Malate <=> NADH + Oxaloacetate + H+  (cytosol)
   Genes: cgv:CGLAU_09775

Genes: cuv:CUREI_03435, cii:CIMIT_02445, cii:CIMIT_06530, cgl:NCgl1084, cgv:CGLAU_01090, cgv:CGLAU_01080, cgv:CGLAU_01085, caba:SBC2_75270, cgv:CGLAU_02635, cuv:CUREI_04245, cgv:CGLAU_09775, cii:CIMIT_08370